AGORA2 Porphyromonas uenonis 60 3: Pyrimidine catabolism
Organism: Porphyromonas uenonis 60 3
11 reactions and 10 genes.
Reactions are grouped by the subsystem they have in other AGORA2 strains.

1. dCMP deaminase irreversible (DCMPDAi)
   dCMP + Water + proton => dUMP + Ammonium  (cytoplasm)
   Genes: g.2611.peg.383

2. 5-Nucleotidase (dUMP) (NTD1), EC 3.1.3.5, 3.1.3.89
   dUMP + Water => Deoxyuridine + hydrogenphosphate  (cytoplasm)
   Genes: g.2611.peg.838 or g.2611.peg.1686 or g.2611.peg.1165
   Rhea 29358; KEGG R02102; MetaNetX MNXR102028

3. dCTP aminohydrolase (dUMP-forming) (DCTPAH)
   dCTP + 2 Water => dUMP + Ammonium + Diphosphate  (cytoplasm)
   Genes: g.2611.peg.674
   MetaNetX MNXR93919

4. NAD dependent dihydoorotic acid dehydrogenase (DHORDnad)
   (S)-dihydroorotate + Nicotinamide adenine dinucleotide => proton + Nicotinamide adenine dinucleotide - reduced + Orotate  (cytoplasm)
   Genes: 596327.3.1627_11.peg or 596327.3.1628_10.peg

5. DUTP Diphosphatase (DUTPDP), EC 3.6.1.-, 3.6.1.23, 3.6.1.9
   dUTP + Water => dUMP + proton + Diphosphate  (cytoplasm)
   Genes: g.2611.peg.1231 or g.2611.peg.334
   Rhea 10251; KEGG R02100; MetaNetX MNXR97822

6. 5-Nucleotidase (UMP) (NTD2), EC 3.1.3.5
   Water + UMP => hydrogenphosphate + Uridine  (cytoplasm)
   Genes: g.2611.peg.1686 or g.2611.peg.838
   Rhea 29362; KEGG R00963; MetaNetX MNXR102032

7. 5-Nucleotidase (dCMP) (NTD3), EC 3.1.3.5, 3.1.3.89
   dCMP + Water => Deoxycytidine + hydrogenphosphate  (cytoplasm)
   Genes: g.2611.peg.1686 or g.2611.peg.838
   Rhea 29366; KEGG R01664; MetaNetX MNXR102033

8. Deoxycytidine Deaminase (DCYTD), EC 3.5.4.5
   Deoxycytidine + Water + proton => Deoxyuridine + Ammonium  (cytoplasm)
   Genes: g.2611.peg.674 or g.2611.peg.1141
   Rhea 13436; KEGG R02485; MetaNetX MNXR97207

9. 5-Nucleotidase (CMP) (NTD4), EC 3.1.3.5, 3.1.3.91
   CMP + Water => Cytidine + hydrogenphosphate  (cytoplasm)
   Genes: g.2611.peg.838 or g.2611.peg.1686
   Rhea 29370; KEGG R00511; MetaNetX MNXR102034

10. Cytidine Deaminase (CYTD), EC 3.5.4.5
   Cytidine + Water + proton => Ammonium + Uridine  (cytoplasm)
   Genes: g.2611.peg.674 or g.2611.peg.1141
   Rhea 16072; KEGG R01878; MetaNetX MNXR97039

11. 5-Nucleotidase (dTMP) (NTD5), EC 3.1.3.35, 3.1.3.5, 3.1.3.89
   dTMP + Water => hydrogenphosphate + Thymidine  (cytoplasm)
   Genes: g.2611.peg.838 or g.2611.peg.1686
   Rhea 11083; KEGG R01569; MetaNetX MNXR102035